199.248 (emmamglass/ProbioticsAndWomensHealth): Purine metabolism
Organism: Campylobacter concisus
70 reactions and 60 genes.
The model file names no subsystems; reactions are grouped by the subsystem or pathway that their identifiers have in BiGG, VMH, KEGG or MetaCyc, so a group may be only a fragment of its pathway.
The model names genes by KEGG entries, such as fsa:C5Q98_00870. These are probably homologs, not this organism's own genes.

1. 2'-Deoxyadenosine 5'-monophosphate phosphohydrolase, EC 3.1.3.5
   dAMP + H2O => Deoxyadenosine + Phosphate  (cytosol)
   Genes: fsa:C5Q98_00870 or bih:BIP78_1623 or ccoc:CCON33237_1450 or ams:AMIS_5080

2. Diphosphate 5-Phospho-Alpha-D-Ribosyltransferase, EC 2.4.2.22, 2.4.2.7, 2.4.2.8
   Guanine + PRPP => GMP + PPi + H+  (cytosol)
   Genes: syf:Synpcc7942_2454 or ccoc:CCON33237_1217 or ccoc:CCON33237_0589

3. 5'-AMP nucleotidase, EC 3.1.3.5
   H2O + GMP <=> Phosphate + Guanosine  (cytosol)
   Genes: bih:BIP78_1623 or ccoc:CCON33237_1450 or ams:AMIS_5080

4. Guanylate Kinase, EC 2.7.4.8
   ATP + H+ + GMP <=> ADP + GDP  (cytosol)
   Genes: ccoc:CCON33237_1493

5. 1-(5'-Phosphoribosyl)-5-Amino-4-Imidazolecarboxamide:Pyrophosphate Phosphoribosyltransferase, EC 2.4.2.7
   5-Amino-4-imidazolecarboxyamide + PRPP => AICAR + PPi + H+  (cytosol)
   Genes: syf:Synpcc7942_2454 or ccoc:CCON33237_0589

6. 6-N-(1,2-Dicarboxyethyl)Amp Amp-Lyase, EC 4.3.2.2
   SAICAR <=> Fumarate + AICAR  (cytosol)
   Genes: ccoc:CCON33237_1816

7. 6-N-(1,2-dicarboxyethyl)AMP AMP-lyase, EC 4.3.2.2
   Adenylosuccinate <=> AMP + Fumarate  (cytosol)
   Genes: ccoc:CCON33237_1816

8. 10-Formyltetrahydrofolate:5'-phosphoribosyl-5-amino-4-, EC 2.1.2.3
   10-Formyltetrahydrofolate + AICAR <=> FAICAR + Tetrahydrofolate  (cytosol)
   Genes: ccoc:CCON33237_0760

9. Phosphoribosylglycinamide Formyltransferase, EC 2.1.2.2
   10-Formyltetrahydrofolate + GAR <=> H+ + Tetrahydrofolate + N-Formyl-GAR  (cytosol)
   Genes: ccoc:CCON33237_0188

10. Phosphoribosylformylglycinamidine Synthase, EC 6.3.5.3
   H2O + ATP + L-Glutamine + N-Formyl-GAR => 5'-Phosphoribosylformylglycinamidine + ADP + Phosphate + L-Glutamate + H+  (cytosol)
   Genes: taci:TDSAC_1210 or eac:EAL2_c17350 or hco:LOKO_01542

11. Phosphoribosylformylglycinamidine Cyclo-Ligase, EC 6.3.3.1
   ATP + 5'-Phosphoribosylformylglycinamidine <=> AIR + ADP + Phosphate + H+  (cytosol)
   Genes: ccoc:CCON33237_0108

12. IMP 1,2-hydrolase (decyclizing), EC 2.1.2.3, 3.5.4.10
   FAICAR => H2O + IMP  (cytosol)
   Genes: ccoc:CCON33237_0760

13. IMP dehydrogenase, EC 1.1.1.205
   IMP + H2O + NAD <=> XMP + NADH + H+  (cytosol)
   Genes: fcn:FN3523_0610 or ccoc:CCON33237_0419

14. Gmp Synthetase, EC 6.3.4.1, 6.3.5.2
   ATP + NH3 + XMP => PPi + AMP + 3 H+ + GMP  (cytosol)
   Genes: ccoc:CCON33237_1417

15. GMP synthase, EC 6.3.5.2
   H2O + ATP + L-Glutamine + XMP => PPi + AMP + L-Glutamate + 3 H+ + GMP  (cytosol)
   Genes: ccoc:CCON33237_1417

16. Xanthosine 5'-Phosphate Phosphohydrolase, EC 3.1.3.5
   H2O + XMP => Phosphate + Xanthosine  (cytosol)
   Genes: bih:BIP78_1623 or ccoc:CCON33237_1450 or ams:AMIS_5080

17. ADENYLOSUCCINATE-SYNTHASE-RXN, EC 6.3.4.4
   GTP + L-Aspartate + IMP => Adenylosuccinate + Phosphate + GDP + 2 H+  (cytosol)
   Genes: ccoc:CCON33237_0334

18. 5'-AMP nucleotidase, EC 3.1.3.5, 3.1.3.99
   H2O + IMP <=> Phosphate + Inosine  (cytosol)
   Genes: bih:BIP78_1623 or ccoc:CCON33237_1450 or ams:AMIS_5080

19. Sulfate Adenylyltransferase, EC 2.7.7.4
   APS + PPi => Sulfate + ATP  (cytosol)
   Genes: ccoc:CCON33237_1233 or ckl:CKL_1795 or nmv:NITMOv2_0338 or ccoi:YSU_00810 or aasc:A4S02_03770 or aol:S58_11700 or pmob:HG718_01310 or ebv:F0358_16815

20. Deoxyguanosine:orthophosphate ribosyltransferase, EC 2.4.2.1, 2.4.2.4
   deoxyribose-1-phosphate + Guanine => Phosphate + Deoxyguanosine  (cytosol)
   Genes: ols:Olsu_1422

21. Amp Phosphoribohydrolase, EC 3.2.2.4
   H2O + AMP <=> alpha-D-Ribose 5-phosphate + Adenine  (cytosol)
   Genes: cov:EKO29_08565

22. ADENPRIBOSYLTRAN-RXN, EC 2.4.2.7, 2.4.2.8
   PRPP + Adenine => PPi + AMP + H+  (cytosol)
   Genes: syf:Synpcc7942_2454 or ccoc:CCON33237_0589

23. Purine Nucleoside Phosphorylase, EC 2.4.2.1
   Adenosine + Phosphate <=> Adenine + Ribose 1-phosphate  (cytosol)
   Genes: ols:Olsu_1422

24. Deoxyadenosine:orthophosphate ribosyltransferase, EC 2.4.2.1
   Adenine + deoxyribose-1-phosphate => Phosphate + Deoxyadenosine  (cytosol)
   Genes: ols:Olsu_1422

25. Adenine aminohydrolase, EC 3.5.4.2
   H2O + H+ + Adenine <=> NH3 + HYXN  (cytosol)
   Genes: acin:CBP34_04590

26. Inosine:Phosphate Alpha-D-Ribosyltransferase, EC 2.4.2.1, 2.4.2.15
   HYXN + Ribose 1-phosphate => Inosine + Phosphate  (cytosol)
   Genes: ols:Olsu_1422

27. Deoxyinosine:orthophosphate ribosyltransferase, EC 2.4.2.1, 2.4.2.4
   HYXN + deoxyribose-1-phosphate => Deoxyinosine + Phosphate  (cytosol)
   Genes: ols:Olsu_1422

28. Xanthosine:Orthophosphate Ribosyltransferase, EC 2.4.2.-, 2.4.2.1
   XAN + Ribose 1-phosphate => Xanthosine + Phosphate  (cytosol)
   Genes: ols:Olsu_1422

29. Purine Nucleoside Phosphorylase, EC 2.4.2.1, 2.4.2.15
   Guanine + Ribose 1-phosphate => Guanosine + Phosphate  (cytosol)
   Genes: ols:Olsu_1422

30. Gtp Diphosphokinase, EC 2.7.6.5
   ATP + GTP <=> Guanosine 5'-triphosphate,3'-diphosphate + AMP + 2 H+  (cytosol)
   Genes: ccoc:CCON33237_1387

31. Guanosine-5'-Triphosphate,3'-Diphosphate Pyrophosphatase, EC 3.6.1.11, 3.6.1.40
   H2O + Guanosine 5'-triphosphate,3'-diphosphate => Phosphate + H+ + Guanosine 3',5'-bis(diphosphate)  (cytosol)
   Genes: ccoc:CCON33237_1530 or ccoc:CCON33237_0970

32. Guanosine-3',5'-bis(diphosphate) 3'-pyrophosphohydrolase, EC 3.1.7.2
   Guanosine 3',5'-bis(diphosphate) + H2O => GDP + PPi  (cytosol)
   Genes: ccoc:CCON33237_1387

33. Adenylate Cyclase, Nucleus, EC 4.6.1.1
   ATP => cAMP + PPi + H+  (cytosol)
   Genes: cle:Clole_1117 or msl:Msil_1887 or oxy:HCG48_24790 or sulr:B649_05835

34. Adenosine 3',5'-Phosphate 5'-Nucleotidohydrolase, Nucleus, EC 3.1.4.17, 3.1.4.53
   H2O + cAMP => AMP + H+  (cytosol)
   Genes: nga:Ngar_c25140

35. Guanylate Cyclase, Nucleus, EC 4.6.1.1, 4.6.1.2
   GTP => cGMP + PPi + H+  (cytosol)
   Genes: cle:Clole_1117 or msl:Msil_1887 or oxy:HCG48_24790 or sulr:B649_05835

36. Glutamine Ribosylpyrophosphate 5-Phosphate Amidotransferase, EC 2.4.2.14
   H2O + L-Glutamine + PRPP => 5-Phosphoribosylamine + PPi + L-Glutamate + H+  (cytosol)
   Genes: ccoc:CCON33237_0267

37. Phosphoribosylglycinamide Synthetase, EC 6.3.4.13
   Glycine + ATP + 5-Phosphoribosylamine => ADP + Phosphate + H+ + GAR  (cytosol)
   Genes: ccoc:CCON33237_1412

38. 3.6.4.9-RXN, EC 3.6.1.15, 3.6.1.3, 3.6.1.5
   H2O + ATP => ADP + Phosphate + H+  (cytosol)
   Genes: ccoc:CCON33237_0501 or dde:Dde_0495 or wwe:P147_WWE3C01G0340 or ccoc:CCON33237_0873

39. APS:ATP adenylyltransferase, EC 2.7.7.53
   ATP + APS => AppppA + Sulfate + H+  (cytosol)
   Genes: ccoc:CCON33237_1019 or marm:YQ22_15820

40. Bis(5'-Nucleosyl)-Tetraphosphatase (Symmetrical), EC 3.6.1.41
   H2O + AppppA <=> 2 ADP  (cytosol)
   Genes: oih:OB1223 or bha:BH2845

41. P1,P4-Bis(5'-Adenosyl)-Tetraphosphate Adenylohydrolase, EC 3.6.1.17, 3.6.1.61
   H2O + AppppA <=> ATP + AMP + H+  (cytosol)
   Genes: agv:OJF2_16300

42. ADP:ATP adenylyltransferase, EC 2.7.7.53
   ATP + ADP => Phosphate + H+ + AppppA  (cytosol)
   Genes: ccoc:CCON33237_1019 or marm:YQ22_15820

43. Atp:Damp Phosphotransferase, EC 2.7.4.11, 2.7.4.3
   ATP + H+ + dAMP <=> dADP + ADP  (cytosol)
   Genes: ccoc:CCON33237_0554

44. dATP:pyruvate 2-O-phosphotransferase, EC 2.7.1.40
   Phosphoenolpyruvate + H+ + dADP <=> dATP + Pyruvate  (cytosol)
   Genes: ccoc:CCON33237_1542

45. GTP:pyruvate 2-O-phosphotransferase, EC 2.7.1.40
   GDP + Phosphoenolpyruvate + H+ <=> Pyruvate + GTP  (cytosol)
   Genes: ccoc:CCON33237_1542

46. dATP:pyruvate O2-phosphotransferase, EC 2.7.1.40
   dGDP + Phosphoenolpyruvate + H+ <=> dGTP + Pyruvate  (cytosol)
   Genes: ccoc:CCON33237_1542

47. 2'-Deoxyguanosine 5'-triphosphate diphosphohydrolase, EC 3.6.1.-, 3.6.1.19
   H2O + dGTP => PPi + 2 H+ + dGMP  (cytosol)
   Genes: ccoc:CCON33237_0312

48. 2'-Deoxyguanosine 5'-monophosphate phosphohydrolase, EC 3.1.3.5
   dGMP + H2O => Deoxyguanosine + Phosphate  (cytosol)
   Genes: fsa:C5Q98_00870 or bih:BIP78_1623 or ccoc:CCON33237_1450 or ams:AMIS_5080

49. Dgmp Phosphotransferase, EC 2.7.4.12, 2.7.4.8
   ATP + H+ + dGMP <=> ADP + dGDP  (cytosol)
   Genes: ccoc:CCON33237_1493

50. Dgdp Phosphotransferase, EC 2.7.4.6
   ATP + dGDP <=> ADP + dGTP  (cytosol)
   Genes: ccoc:CCON33237_1518

51. 2'-Deoxyguanosine 5'-diphosphate:oxidized-thioredoxin, EC 1.17.4.1
   GDP + trdrd <=> H2O + dGDP + trdox  (cytosol)
   Genes: faa:HMPREF0389_01621 or ccoc:CCON33237_1815 or ccoc:CCON33237_1785

52. 2'-Deoxyadenosine 5'-diphosphate:oxidized-thioredoxin, EC 1.17.4.1
   ADP + trdrd <=> H2O + dADP + trdox  (cytosol)
   Genes: faa:HMPREF0389_01621 or ccoc:CCON33237_1815 or ccoc:CCON33237_1785

53. Dadp Phosphotransferase, EC 2.7.4.6
   ATP + dADP <=> ADP + dATP  (cytosol)
   Genes: ccoc:CCON33237_1518

54. Adenylokinase, EC 2.7.4.3
   ATP + AMP + H+ <=> 2 ADP  (cytosol)
   Genes: ccoc:CCON33237_0554

55. Adenylylsulfate Kinase, EC 2.7.1.25
   ATP + APS <=> ADP + 3-phosphoadenylylsulfate + H+  (cytosol)
   Genes: nmv:NITMOv2_0338 or aasc:A4S02_03770 or aol:S58_11700 or pmob:HG718_01310

56. 5'-Nucleotidase, EC 3.1.3.5
   H2O + AMP => Phosphate + Adenosine  (cytosol)
   Genes: bih:BIP78_1623 or ccoc:CCON33237_1450 or ams:AMIS_5080

57. Adp-Ribose Pyrophosphatase, EC 3.6.1.-, 3.6.1.13, 3.6.1.21
   ADPribose + H2O => AMP + 2 H+ + ribose-5-phosphate  (cytosol)
   Genes: flm:MY04_0599

58. GTP diphosphohydrolase (diphosphate-forming), EC 3.6.1.19, 3.6.1.8
   H2O + GTP => PPi + 2 H+ + GMP  (cytosol)
   Genes: ccoc:CCON33237_0312

59. ATP:IDP phosphotransferase, EC 2.7.4.6
   IDP + ATP <=> ADP + ITP  (cytosol)
   Genes: ccoc:CCON33237_1518

60. Inosine 5'-triphosphate pyrophosphohydrolase, EC 3.6.1.-, 3.6.1.19, 3.6.1.8
   ITP + H2O => PPi + 2 H+ + IMP  (cytosol)
   Genes: ccoc:CCON33237_0312

61. ATP:ADP phosphatransferase
   =>
   Genes: ccoc:CCON33237_1518 Closed in the default model.

62. Gdp Phosphotransferase, EC 2.7.4.6
   ATP + GDP <=> ADP + GTP  (cytosol)
   Genes: ccoc:CCON33237_1518

63. Atp:Didp Phosphotransferase, EC 2.7.4.6
   dIDP + ATP <=> dITP + ADP  (cytosol)
   Genes: ccoc:CCON33237_1518

64. 2'-Deoxyinosine-5'-triphosphate pyrophosphohydrolase, EC 3.6.1.-, 3.6.1.19
   dITP + H2O => dIMP + PPi + 2 H+  (cytosol)
   Genes: ccoc:CCON33237_0312

65. Xmp:Pyrophosphate Phosphoribosyltransferase, EC 2.4.2.22, 2.4.2.8
   PRPP + XAN => PPi + H+ + XMP  (cytosol)
   Genes: ccoc:CCON33237_1217

66. Phosphoribosylaminoimidazole-Succinocarboxamide Synthetase, EC 6.3.2.6
   5'-Phosphoribosyl-4-carboxy-5-aminoimidazole + ATP + L-Aspartate => ADP + Phosphate + 2 H+ + SAICAR  (cytosol)
   Genes: pra:PALO_01055 or ccoc:CCON33237_0974

67. 5-carboxyamino-1-(5-phospho-D-ribosyl)imidazole carboxymutase, EC 5.4.99.18
   5'-Phosphoribosyl-4-carboxy-5-aminoimidazole => 5-phosphoribosyl-5-carboxyaminoimidazole + H+  (cytosol)
   Genes: ccoc:CCON33237_0880

68. P1,P4-Bis(5'-nucleosyl)-tetraphosphate nucleotidohydrolase, EC 3.6.1.17
   XppppX + H2O => H+ + XMP + XTP  (cytosol)
   Genes: agv:OJF2_16300

69. XTP pyrophosphohydrolase, EC 3.6.1.-, 3.6.1.19, 3.6.1.66
   XTP + H2O => PPi + 2 H+ + XMP  (cytosol)
   Genes: ccoc:CCON33237_0312

70. Bis(5'-Nucleosyl)-Tetraphosphatase (Asymmetrical), EC 3.6.1.17
   GppppG + H2O => GTP + H+ + GMP  (cytosol)
   Genes: agv:OJF2_16300

Genes: fcn:FN3523_0610, ccoc:CCON33237_0419, ccoc:CCON33237_0188, taci:TDSAC_1210, eac:EAL2_c17350, hco:LOKO_01542, fsa:C5Q98_00870, bih:BIP78_1623, ccoc:CCON33237_1450, ams:AMIS_5080, syf:Synpcc7942_2454, ccoc:CCON33237_0589, ccoc:CCON33237_1217, ccoc:CCON33237_1233, ckl:CKL_1795, nmv:NITMOv2_0338, ccoi:YSU_00810, aasc:A4S02_03770, aol:S58_11700, pmob:HG718_01310, ebv:F0358_16815, ols:Olsu_1422, cov:EKO29_08565, ccoc:CCON33237_1387, cle:Clole_1117, msl:Msil_1887, oxy:HCG48_24790, sulr:B649_05835, ccoc:CCON33237_0267, ccoc:CCON33237_0334, ccoc:CCON33237_0501, dde:Dde_0495, wwe:P147_WWE3C01G0340, ccoc:CCON33237_0873, ccoc:CCON33237_1019, marm:YQ22_15820, ccoc:CCON33237_1417, ccoc:CCON33237_1530, ccoc:CCON33237_0970, ccoc:CCON33237_0554, ccoc:CCON33237_1412, ccoc:CCON33237_1816, acin:CBP34_04590, oih:OB1223, bha:BH2845, ccoc:CCON33237_1542, nga:Ngar_c25140, ccoc:CCON33237_0760, ccoc:CCON33237_1493, ccoc:CCON33237_0108, flm:MY04_0599, ccoc:CCON33237_0312, ccoc:CCON33237_1518, faa:HMPREF0389_01621, ccoc:CCON33237_1815, ccoc:CCON33237_1785, pra:PALO_01055, ccoc:CCON33237_0974, ccoc:CCON33237_0880, agv:OJF2_16300